# Cardiolipin Biosynthesis CL(16:1(9Z)/18:0/20:3(11Z,14Z,17Z)/22:5(4Z,7Z,10Z,13Z,16Z)) (SMP0209949)

Organism: Homo sapiens
Category: Metabolic

## Summary
Cardiolipin (CL) is an important component of the inner mitochondrial membrane where it constitutes about 20% of the total lipid composition. It is essential for the optimal function of numerous enzymes that are involved in mitochondrial energy metabolism (Wikipedia). Cardiolipin biosynthesis occurs mainly in the mitochondria, but there also exists an alternative synthesis route for CDP-diacylglycerol that takes place in the endoplasmic reticulum. This second route may supplement this pathway. All membrane-localized enzymes are coloured dark green in the image. First, dihydroxyacetone phosphate (or glycerone phosphate) from glycolysis is used by the cytosolic enzyme glycerol-3-phosphate dehydrogenase [NAD(+)] to synthesize sn-glycerol 3-phosphate. Second, the mitochondrial outer membrane enzyme glycerol-3-phosphate acyltransferase esterifies an acyl-group to the sn-1 position of sn-glycerol 3-phosphate to form 1-acyl-sn-glycerol 3-phosphate (lysophosphatidic acid or LPA). Third, the enzyme 1-acyl-sn-glycerol-3-phosphate acyltransferase converts LPA into phosphatidic acid (PA or 1,2-diacyl-sn-glycerol 3-phosphate) by esterifying an acyl-group to the sn-2 position of the glycerol backbone. PA is then transferred to the inner mitochondrial membrane to continue cardiolipin synthesis. Fourth, magnesium-dependent phosphatidate cytidylyltransferase catalyzes the conversion of PA into CDP-diacylglycerol. Fifth, CDP-diacylglycerol--glycerol-3-phosphate 3-phosphatidyltransferase synthesizes phosphatidylglycerophosphate (PGP). Sixth, phosphatidylglycerophosphatase and protein-tyrosine phosphatase dephosphorylates PGP to form phosphatidylglycerol (PG). Last, cardiolipin synthase catalyzes the synthesis of cardiolipin by transferring a phosphatidyl group from a second CDP-diacylglycerol to PG. It requires a divalent metal cation cofactor.

## Reactions among these elements
1. Dihydroxyacetone phosphate + NADH => Glycerol 3-phosphate + NAD; catalyst: Glycerol-3-phosphate dehydrogenase [NAD(+)], cytoplasmic (GPD1)
2. LysoPA(16:1(9Z)/0:0) + Stearoyl-CoA => PA(16:1(9Z)/18:0) + Coenzyme A; catalyst: 1-Acyl-sn-glycerol-3-phosphate acyltransferase epsilon (AGPAT5)
3. Cytidine triphosphate + PA(16:1(9Z)/18:0) => Pyrophosphate + CDP-DG(16:1(9Z)/18:0); catalyst: Phosphatidate cytidylyltransferase 2 (CDS2)
4. CDP-DG(16:1(9Z)/18:0) + Glycerol 3-phosphate => PGP(16:1(9Z)/18:0) + Cytidine monophosphate; catalyst: CDP-diacylglycerol--glycerol-3-phosphate 3-phosphatidyltransferase, mitochondrial (PGS1)

## Proteins
Glycerol-3-phosphate dehydrogenase [NAD(+)], cytoplasmic (GPD1, P21695); 1-Acyl-sn-glycerol-3-phosphate acyltransferase epsilon (AGPAT5, Q9NUQ2); Phosphatidate cytidylyltransferase 2 (CDS2, O95674); CDP-diacylglycerol--glycerol-3-phosphate 3-phosphatidyltransferase, mitochondrial (PGS1, Q32NB8); Phosphatidylglycerophosphatase and protein-tyrosine phosphatase 1 (PTPMT1, Q8WUK0); Cardiolipin synthase (CRLS1, Q9UJA2)

## Metabolites
CDP-DG(16:1(9Z)/18:0); Cytidine monophosphate; Cytidine triphosphate; Dihydroxyacetone phosphate; Glycerol 3-phosphate; LysoPA(16:1(9Z)/0:0); NAD; NADH; PA(16:1(9Z)/18:0); PG(16:0/16:0); PGP(16:1(9Z)/18:0); Stearoyl-CoA

## References
PMID 16678169, PMID 21173190, PMID 22409430, PMID 18238778, PMID 16460752, PMID 24549054, PMID 7772607, PMID 14702039, PMID 17974005